Glutamine/Glutamate/Aspartate/Asparagine Biosynthesis in an organism or community that the file does not name
Subsystem of no_parentheses (marichards/methanococcus), a genome-scale metabolic model of an organism or community that the file does not name. It holds 3 reactions and 5 genes.

- ATP + NH3 + L-Glutamate -> H + Phosphate + ADP + L-Glutamine in the cytoplasm. L-Glutamate:ammonia ligase (ADP-forming) (EC 6.3.1.2), encoded by mmp1206.
- NADP + L-Glutamate <-> H + NADPH + L-Glutamine + 2-Oxoglutarate in the cytoplasm. L-Glutamate:NADP+ oxidoreductase (transaminating) (EC 1.4.1.13), encoded by mmp0082 and mmp0081 and mmp0080.
- H2O + ATP + L-Aspartate + L-Glutamine -> PPi + L-Glutamate + AMP + L-Asparagine in the cytoplasm. L-aspartate:L-glutamine amido-ligase (AMP-forming) (EC 6.3.5.4), encoded by mmp0918.

Genes: mmp1206, mmp0082, mmp0081, mmp0080, mmp0918